Pentose phosphate pathway in Lacticaseibacillus paracasei subsp. paracasei Lpp71
Subsystem of Lactobacillus paracasei subsp. paracasei Lpp71 (Tjmoutinho/Lactobacillus), a genome-scale metabolic model of Lacticaseibacillus paracasei subsp. paracasei Lpp71. It holds 13 reactions and 19 genes.
The model file names no subsystems; reactions are grouped by the subsystem or pathway that their identifiers have in BiGG, VMH, KEGG or MetaCyc, so a group may be only a fragment of its pathway.

- NAD + beta-D-Glucose <-> NADH + H+ + Gluconolactone in the cytosol. beta-D-Glucose:NAD+ 1-oxoreductase (EC 1.1.1.118, 1.1.1.47), encoded by 1256207_._3_._peg_._992 or 1256207_._3_._peg_._992.
- NADP + beta-D-Glucose <-> NADPH + H+ + Gluconolactone in the cytosol. beta-D-Glucose:NADP+ 1-oxoreductase (EC 1.1.1.119, 1.1.1.47), encoded by 1256207_._3_._peg_._992 or 1256207_._3_._peg_._992.
- ATP + 2-keto-3-deoxygluconate <-> ADP + H+ + 2-Keto-3-deoxy-6-phosphogluconate in the cytosol. ATP:2-dehydro-3-deoxy-D-gluconate 6-phosphotransferase (EC 2.7.1.178, 2.7.1.45), encoded by 1256207_._3_._peg_._1296 or 1256207_._3_._peg_._730.
- ATP + Glycerate <-> ADP + H+ + 2-Phospho-D-glycerate in the cytosol. ATP:(R)-glycerate 2-phosphotransferase (EC 2.7.1.-, 2.7.1.165, 2.7.1.31), encoded by 1256207_._3_._peg_._2712.
- H2O + 6-phospho-D-glucono-1-5-lactone -> H+ + 6-Phospho-D-gluconate in the cytosol. 6-Phospho-D-glucono-1,5-lactone lactonohydrolase (EC 3.1.1.31), encoded by 1256207_._3_._peg_._1780.
- NADP + 6-Phospho-D-gluconate -> NADPH + CO2 + D-Ribulose5-phosphate in the cytosol. 6-Phospho-D-gluconate:NADP+ 2-oxidoreductase (decarboxylating) (EC 1.1.1.351, 1.1.1.44), encoded by 1256207_._3_._peg_._1808 or 1256207_._3_._peg_._301.
- ATP + GLCN <-> ADP + H+ + 6-Phospho-D-gluconate in the cytosol. ATP:D-Gluconate 6-phosphotransferase (EC 2.7.1.12), encoded by 1256207_._3_._peg_._302 or 1256207_._3_._peg_._302.
- deoxyribose-1-phosphate <-> deoxyribose-5-phosphate in the cytosol. 2-Deoxy-D-ribose 1-phosphate 1,5-phosphomutase (EC 5.4.2.7), encoded by 1256207_._3_._peg_._505.
- deoxyribose-5-phosphate <-> Acetaldehyde + Glyceraldehyde3-phosphate in the cytosol. 2-deoxy-D-ribose-5-phosphate acetaldehyde-lyase (D-glyceraldehyde-3-phosphate-forming) (EC 4.1.2.4), encoded by 1256207_._3_._peg_._2510 or 1256207_._3_._peg_._506.
- Glyceraldehyde3-phosphate + Sedoheptulose7-phosphate <-> D-fructose-6-phosphate + D-Erythrose4-phosphate in the cytosol. sedoheptulose-7-phosphate:D-glyceraldehyde-3-phosphate glyceronetransferase (EC 2.2.1.2), encoded by 1256207_._3_._peg_._1694 or 1256207_._3_._peg_._289.
- Phosphate + D-Xylulose5-phosphate -> H2O + Glyceraldehyde3-phosphate + Acetylphosphate in the cytosol. D-Xylulose 5-phosphate D-glyceraldehyde-3-phosphate-lyase (adding phosphate; acetyl-phosphate-forming) (EC 4.1.2.22, 4.1.2.9), encoded by 1256207_._3_._peg_._1284.
- Ribose 1-phosphate <-> ribose-5-phosphate in the cytosol. D-Ribose 1,5-phosphomutase (EC 5.4.2.2, 5.4.2.7), encoded by 1256207_._3_._peg_._505 or (1256207_._3_._peg_._1686 or 1256207_._3_._peg_._1770 or 1256207_._3_._peg_._905).
- ATP + ribose-5-phosphate <-> AMP + H+ + PRPP in the cytosol. ATP:D-ribose-5-phosphate diphosphotransferase (EC 2.7.6.1), encoded by 1256207_._3_._peg_._1208 or 1256207_._3_._peg_._1817.

Genes: 1256207_._3_._peg_._992, 1256207_._3_._peg_._1296, 1256207_._3_._peg_._730, 1256207_._3_._peg_._2712, 1256207_._3_._peg_._1780, 1256207_._3_._peg_._1694, 1256207_._3_._peg_._289, 1256207_._3_._peg_._505, 1256207_._3_._peg_._2510, 1256207_._3_._peg_._506, 1256207_._3_._peg_._1208, 1256207_._3_._peg_._1817, 1256207_._3_._peg_._1808, 1256207_._3_._peg_._301, 1256207_._3_._peg_._1284, 1256207_._3_._peg_._302, 1256207_._3_._peg_._1686, 1256207_._3_._peg_._1770, 1256207_._3_._peg_._905